Cardiolipin Biosynthesis CL(18:1(9Z)/18:1(11Z)/20:0/20:0) (SMP0099408, PW100431)

Organism: Drosophila melanogaster
Category: Metabolic

Description:
Cardiolipin (CL) is an important component of the inner mitochondrial membrane where it constitutes about 20% of the total lipid composition. It is essential for the optimal function of numerous enzymes that are involved in mitochondrial energy metabolism (Wikipedia). Cardiolipin biosynthesis occurs mainly in the mitochondria, but there also exists an alternative synthesis route for CDP-diacylglycerol that takes place in the endoplasmic reticulum. This second route may supplement this pathway. All membrane-localized enzymes are coloured dark green in the image. First, dihydroxyacetone phosphate (or glycerone phosphate) from glycolysis is used by the cytosolic enzyme glycerol-3-phosphate dehydrogenase [NAD(+)] to synthesize sn-glycerol 3-phosphate. Second, the mitochondrial outer membrane enzyme glycerol-3-phosphate acyltransferase esterifies an acyl-group to the sn-1 position of sn-glycerol 3-phosphate to form 1-acyl-sn-glycerol 3-phosphate (lysophosphatidic acid or LPA). Third, the enzyme 1-acyl-sn-glycerol-3-phosphate acyltransferase converts LPA into phosphatidic acid (PA or 1,2-diacyl-sn-glycerol 3-phosphate) by esterifying an acyl-group to the sn-2 position of the glycerol backbone. PA is then transferred to the inner mitochondrial membrane to continue cardiolipin synthesis. Fourth, magnesium-dependent phosphatidate cytidylyltransferase catalyzes the conversion of PA into CDP-diacylglycerol. Fifth, CDP-diacylglycerol--glycerol-3-phosphate 3-phosphatidyltransferase synthesizes phosphatidylglycerophosphate (PGP). Sixth, phosphatidylglycerophosphatase and protein-tyrosine phosphatase dephosphorylates PGP to form phosphatidylglycerol (PG). Last, cardiolipin synthase catalyzes the synthesis of cardiolipin by transferring a phosphatidyl group from a second CDP-diacylglycerol to PG. It requires a divalent metal cation cofactor.

Reactions:
1. NADH + Dihydroxyacetone phosphate + Hydrogen Ion => NAD + Glycerol 3-phosphate; catalyst: Glycerol-3-phosphate dehydrogenase [NAD(+)], cytoplasmic (Gpdh)
2. Oleoyl-CoA + Glycerol 3-phosphate => Coenzyme A + LPA(18:1(9Z)/0:0); catalyst: BcDNA.GH07066 (mino)
3. LPA(18:1(9Z)/0:0) + cis-Vaccenoyl-CoA => Coenzyme A + PA(18:1(9Z)/18:1(11Z)); catalyst: 1-acyl-sn-glycerol-3-phosphate acyltransferase (Agpat1)
4. Transport: PA(18:1(9Z)/18:1(11Z)) [Mitochondrial Outer Membrane] => PA(18:1(9Z)/18:1(11Z)) [Mitochondrial Inner Membrane]
5. Cytidine triphosphate + PA(18:1(9Z)/18:1(11Z)) => CDP-DG(18:1(9Z)/18:1(11Z)) + Pyrophosphate; catalyst: Phosphatidate cytidylyltransferase (CdsA-RA); EC 2.7.7.41
6. CDP-DG(18:1(9Z)/18:1(11Z)) + Glycerol 3-phosphate => Cytidine monophosphate + PGP(18:1(9Z)/18:1(11Z)); catalyst: CDP-diacylglycerol--glycerol-3-phosphate 3-phosphatidyltransferase (PL D); EC 2.7.8.5
7. Water + PGP(18:1(9Z)/18:1(11Z)) => PG(18:1(9Z)/18:1(11Z)) + Phosphate; catalyst: Phosphatidylglycerophosphatase and protein-tyrosine phosphatase 1 (PTPMT1)
8. CDP-DG(20:0/20:0) + PG(18:1(9Z)/18:1(11Z)) => Cytidine monophosphate + CL(18:1(9Z)/18:1(11Z)/20:0/20:0); catalyst: Probable cardiolipin synthase (CMP-forming) (CLS)

Linked pathways:
Glycolysis via Dihydroxyacetone phosphate

Proteins:
Phosphatidate cytidylyltransferase (CdsA-RA, B6IDT4); BcDNA.GH07066 (mino, Q9Y137); 1-acyl-sn-glycerol-3-phosphate acyltransferase (Agpat1, Q9VYJ4); Glycerol-3-phosphate dehydrogenase [NAD(+)], cytoplasmic (Gpdh, Q9VML0); CDP-diacylglycerol--glycerol-3-phosphate 3-phosphatidyltransferase (PL D, Q9VE36); Phosphatidylglycerophosphatase and protein-tyrosine phosphatase 1 (PTPMT1, Q9VCI6); Probable cardiolipin synthase (CMP-forming) (CLS, Q9VBN4)

Metabolites:
CDP-DG(18:1(9Z)/18:1(11Z)); CDP-DG(20:0/20:0); CL(18:1(9Z)/18:1(11Z)/20:0/20:0); Coenzyme A; Cytidine monophosphate; Cytidine triphosphate; Dihydroxyacetone phosphate; Glycerol 3-phosphate; Hydrogen Ion; LPA(18:1(9Z)/0:0); NAD; NADH; Oleoyl-CoA; PA(18:1(9Z)/18:1(11Z)); PG(18:1(9Z)/18:1(11Z)); PGP(18:1(9Z)/18:1(11Z)); Phosphate; Pyrophosphate; Water; cis-Vaccenoyl-CoA

References:
PMID 21676256, PMID 22409430